AGORA2 Enterococcus casseliflavus EC30: Propanoate metabolism
Organism: Enterococcus casseliflavus EC30
4 reactions and 4 genes.

1. Acetoacetyl Coenzyme A:Acetate Coa-Transferase (AACOAT), EC 6.2.1.16
   Acetoacetate + ATP + CoA → Acetoacetyl-CoA + AMP + Diphosphate  (cytosol)
   Genes: unknown gene and EGAG_RS11185

2. 2-Oxobutanoate formate lyase (OBTFL), EC 2.3.1.54
   2-Oxobutanoate + CoA → Formate + Propanoyl-CoA  (cytosol)
   Genes: EGAG_RS13285

3. Phosphate acetyltransferase (PTA2), EC 2.3.1.8
   phosphate + Propanoyl-CoA → CoA + Propanoyl phosphate  (cytosol)
   Genes: EGAG_RS10915

4. Propionate kinase (PPAKr), EC 2.7.2.1
   ADP + Propanoyl phosphate ⇌ ATP + Propionate  (cytosol)
   Genes: EGAG_RS09055

Genes: EGAG_RS11185, EGAG_RS13285, EGAG_RS09055, EGAG_RS10915